DNA replication - Enterobacter cloacae ECNIH4
KEGG pathway ecln03030
Organism: Enterobacter cloacae ECNIH4 (Prokaryotes > Bacteria > Enterobacteria > Enterobacter)
The steps and any description are KEGG's general ones. This genome's genes are matched to them by orthology.
Class: Genetic Information Processing > Replication and repair

[Genes]
* ECNIH4_09355: DNA polymerase III subunit theta [K02345; EC 2.7.7.7]
* ECNIH4_18460: DNA polymerase III subunit epsilon [K02342; EC 2.7.7.7]
* ECNIH4_23005: exonuclease [K02342; EC 2.7.7.7]
* dnaE (ECNIH4_18620): DNA polymerase III subunit alpha [K02337; EC 2.7.7.7]
* ECNIH4_17355: DNA polymerase III subunits gamma and tau [K02343; EC 2.7.7.7]
* ECNIH4_14045: DNA polymerase III subunit delta' [K02341; EC 2.7.7.7]
* holA (ECNIH4_16350): DNA polymerase III subunit delta [K02340; EC 2.7.7.7]
* ECNIH4_19700: DNA polymerase III subunit psi [K02344; EC 2.7.7.7]
* ECNIH4_02845: DNA polymerase III subunit chi [K02339; EC 2.7.7.7]
* ECNIH4_00240: DNA polymerase III subunit beta [K02338; EC 2.7.7.7]
* ECNIH4_21265: DNA helicase [K02314; EC 5.6.2.3]
* dnaG (ECNIH4_03555): DNA primase [K02316; EC 2.7.7.101]
* ECNIH4_21230: single-stranded DNA-binding protein [K03111]
* ECNIH4_18465: ribonuclease H [K03469; EC 3.1.26.4]
* rnhB (ECNIH4_18625): ribonuclease HII [K03470; EC 3.1.26.4]
* ECNIH4_22570: DNA polymerase I [K02335; EC 2.7.7.7]
* ligB (ECNIH4_00665): NAD-dependent DNA ligase LigB [K01972; EC 6.5.1.2]
* ligA (ECNIH4_06705): NAD-dependent DNA ligase LigA [K01972; EC 6.5.1.2]
